AGORA2 Enterococcus faecium 7330446 2: Nucleotide salvage pathway
Organism: Enterococcus faecium 7330446 2
4 reactions and 4 genes.

1. Adenine Phosphoribosyltransferase, EC 2.4.2.7, 2.4.2.8
   Adenine + 5-Phospho-alpha-D-ribose 1-diphosphate -> AMP + Diphosphate  (cytosol)
   Genes: SE7_RS06490

2. Guanine Phosphoribosyltransferase, EC 2.4.2.22, 2.4.2.7, 2.4.2.8
   Guanine + 5-Phospho-alpha-D-ribose 1-diphosphate -> GMP + Diphosphate  (cytosol)
   Genes: SE7_RS04390

3. Hypoxanthine Phosphoribosyltransferase (Hypoxanthine), EC 2.4.2.8
   Hypoxanthine + 5-Phospho-alpha-D-ribose 1-diphosphate -> IMP + Diphosphate  (cytosol)
   Genes: SE7_RS04390

4. uracil phosphoribosyltransferase, EC 2.4.2.9
   5-Phospho-alpha-D-ribose 1-diphosphate + uracil -> Diphosphate + UMP  (cytosol)
   Genes: (SE7_RS06290 or SE7_RS15490) and SE7_RS06290

Genes: SE7_RS06490, SE7_RS04390, SE7_RS06290, SE7_RS15490